conversion (BioSystemsUM/merlinv4_paper): Histidine metabolism
Organism: an organism or community that the file does not name
10 reactions and 8 genes.
The model file names no subsystems; reactions are grouped by the subsystem or pathway that their identifiers have in BiGG, VMH, KEGG or MetaCyc, so a group may be only a fragment of its pathway.

1. Alpha-D-Ribose5-phosphate+ATPC10H12N5O13P3<=>AMPC10H12N5O7P+H++5-Phospho-alpha-D-ribose1-diphosphate, EC 2.7.6.1
   Alpha-D-Ribose 5-phosphate_C5H9O8P + ATP C10H12N5O13P3_C10H12N5O13P3 <=> AMP C10H12N5O7P_C10H12N5O7P + H+_H + 5-Phospho-alpha-D-ribose 1-diphosphate_C5H8O14P3  (4)
   Genes: BP3125

2. ATPC10H12N5O13P3+5-Phospho-alpha-D-ribose1-diphosphate=>Diphosphate+1-(5-Phosphoribosyl)-ATP, EC 2.4.2.17
   ATP C10H12N5O13P3_C10H12N5O13P3 + 5-Phospho-alpha-D-ribose 1-diphosphate_C5H8O14P3 => Diphosphate_HO7P2 + 1-(5-Phosphoribosyl)-ATP_C15H19N5O20P4  (4)
   Genes: BP3767

3. H2OH2O+1-(5-Phosphoribosyl)-ATP=>Diphosphate+1-(5-Phosphoribosyl)-AMP+H+, EC 3.6.1.31
   H2O H2O_H2O + 1-(5-Phosphoribosyl)-ATP_C15H19N5O20P4 => Diphosphate_HO7P2 + 1-(5-Phosphoribosyl)-AMP_C15H19N5O14P2 + H+_H  (4)
   Genes: BP3774

4. 1-(5-Phosphoribosyl)-AMP+H2OH2O=>1-(5-Phosphoribosyl)-5-[(5-phosphoribosylamino)methylideneamino]imidazole-4-carboxamide, EC 3.5.4.19
   1-(5-Phosphoribosyl)-AMP_C15H19N5O14P2 + H2O H2O_H2O => 1-(5-Phosphoribosyl)-5-[(5-phosphoribosylamino)methylideneamino]imidazole-4-carboxamide_C15H21N5O15P2  (4)
   Genes: BP3774

5. 1-(5-Phosphoribosyl)-5-[(5-phosphoribosylamino)methylideneamino]imidazole-4-carboxamide<=>5-[(5-phospho-1-deoxyribulos-1-ylamino)methylideneamino]-1-(5-phosphoribosyl)imidazole-4-carboxamide, EC 5.3.1.16
   1-(5-Phosphoribosyl)-5-[(5-phosphoribosylamino)methylideneamino]imidazole-4-carboxamide_C15H21N5O15P2 <=> 5-[(5-phospho-1-deoxyribulos-1-ylamino)methylideneamino]-1-(5-phosphoribosyl)imidazole-4-carboxamide_C15H21N5O15P2  (4)
   Genes: BP3772

6. L-Glutamine+5-[(5-phospho-1-deoxyribulos-1-ylamino)methylideneamino]-1-(5-phosphoribosyl)imidazole-4-carboxamide=>5-Amino-1-(5-Phospho-D-ribosyl)imidazole-4-carboxamide+H++L-Glutamate+D-erythro-1-(Imidazol-4-yl)glycerol3-phosphate, EC 2.4.2.-, 4.1.3.-, 4.3.2.
   L-Glutamine_C5H10N2O3 + 5-[(5-phospho-1-deoxyribulos-1-ylamino)methylideneamino]-1-(5-phosphoribosyl)imidazole-4-carboxamide_C15H21N5O15P2 => 5-Amino-1-(5-Phospho-D-ribosyl)imidazole-4-carboxamide_C9H13N4O8P + H+_H + L-Glutamate_C5H8NO4 + D-erythro-1-(Imidazol-4-yl)glycerol 3-phosphate_C6H9N2O6P  (4)
   Genes: BP3771

7. D-erythro-1-(Imidazol-4-yl)glycerol3-phosphate=>3-(Imidazol-4-yl)-2-oxopropylphosphate+H2OH2O, EC 4.2.1.19
   D-erythro-1-(Imidazol-4-yl)glycerol 3-phosphate_C6H9N2O6P => 3-(Imidazol-4-yl)-2-oxopropyl phosphate_C6H7N2O5P + H2O H2O_H2O  (4)
   Genes: BP3770

8. 3-(Imidazol-4-yl)-2-oxopropylphosphate+L-Glutamate=>L-Histidinolphosphate+2-Oxoglutarate, EC 2.6.1.9
   3-(Imidazol-4-yl)-2-oxopropyl phosphate_C6H7N2O5P + L-Glutamate_C5H8NO4 => L-Histidinol phosphate_C6H11N3O4P + 2-Oxoglutarate_C5H4O5  (4)
   Genes: BP3769

9. L-Histidinolphosphate+H2OH2O=>L-Histidinol+Phosphate, EC 3.1.3.15
   L-Histidinol phosphate_C6H11N3O4P + H2O H2O_H2O => L-Histidinol_C6H12N3O + Phosphate_HO4P  (4)
   Genes: BP3770

10. L-Histidinol+Nicotinamideadeninedinucleotide+H2OH2O=>H++Nicotinamideadeninedinucleotide-reduced+L-Histidine, EC 1.1.1.23
   L-Histidinol_C6H12N3O + 2 Nicotinamide adenine dinucleotide_C21H26N7O14P2 + H2O H2O_H2O => 3 H+_H + 2 Nicotinamide adenine dinucleotide - reduced_C21H27N7O14P2 + L-Histidine_C6H9N3O2  (4)
   Genes: BP3768